One subsystem of Model Exported from COBRA Toolbox (emilpaulitz/PCM), a genome-scale metabolic model of an organism or community that the file does not name: 8 reactions and 70 genes (part 5 of 68).

(continued) AtCg00070 and AtCg00080 and AtCg00220 and AtCg00270 and AtCg00300 and AtCg00550 and AtCg00560 and AtCg00570 and AtCg00580 and AtCg00690 and AtCg00700) or (ATTanz_1_CG10360 and ATTanz_1_CG10590 and ATTanz_1_CG11150 and ATTanz_1_CG11460 and ATTanz_1_1G15490 and ATTanz_1_1G42390 and ATTanz_1_1G59910 and ATTanz_1_1G70640 and ATTanz_1_2G14190 and ATTanz_1_2G29960 and ATTanz_1_3G30260 and ATTanz_1_4G28350 and ATTanz_1_5G66040 and AtCg00070 and AtCg00080 and AtCg00220 and AtCg00270 and AtCg00300 and AtCg00550 and AtCg00560 and AtCg00570 and AtCg00580 and AtCg00690 and AtCg00700) or (ATTanz_1_CG10300 and ATTanz_1_CG10540 and ATTanz_1_CG11150 and ATTanz_1_CG11570 and ATTanz_1_1G15490 and ATTanz_1_1G42390 and ATTanz_1_1G59910 and ATTanz_1_1G70640 and ATTanz_1_2G14190 and ATTanz_1_2G29960 and ATTanz_1_3G30260 and ATTanz_1_4G28350 and ATTanz_1_5G66040 and AtCg00070 and AtCg00080 and AtCg00220 and AtCg00270 and AtCg00300 and AtCg00550 and AtCg00560 and AtCg00570 and AtCg00580 and AtCg00690 and AtCg00700) or (ATTanz_1_CG10110 and ATTanz_1_CG10540 and ATTanz_1_CG11450 and ATTanz_1_CG11460 and ATTanz_1_1G15490 and ATTanz_1_1G42390 and ATTanz_1_1G59910 and ATTanz_1_1G70640 and ATTanz_1_2G14190 and ATTanz_1_2G29960 and ATTanz_1_3G30260 and ATTanz_1_4G28350 and ATTanz_1_5G66040 and AtCg00070 and AtCg00080 and AtCg00220 and AtCg00270 and AtCg00300 and AtCg00550 and AtCg00560 and AtCg00570 and AtCg00580 and AtCg00690 and AtCg00700) or (ATTanz_1_CG10110 and ATTanz_1_CG10430 and ATTanz_1_CG11450 and ATTanz_1_CG11570 and ATTanz_1_1G15490 and ATTanz_1_1G42390 and ATTanz_1_1G59910 and ATTanz_1_1G70640 and ATTanz_1_2G14190 and ATTanz_1_2G29960 and ATTanz_1_3G30260 and ATTanz_1_4G28350 and ATTanz_1_5G66040 and AtCg00070 and AtCg00080 and AtCg00220 and AtCg00270 and AtCg00300 and AtCg00550 and AtCg00560 and AtCg00570 and AtCg00580 and AtCg00690 and AtCg00700) or (ATTanz_1_CG10040 and ATTanz_1_CG10500 and ATTanz_1_CG11450 and ATTanz_1_CG11570 and ATTanz_1_1G15490 and ATTanz_1_1G42390 and ATTanz_1_1G59910 and ATTanz_1_1G70640 and ATTanz_1_2G14190 and ATTanz_1_2G29960 and ATTanz_1_3G30260 and ATTanz_1_4G28350 and ATTanz_1_5G66040 and AtCg00070 and AtCg00080 and AtCg00220 and AtCg00270 and AtCg00300 and AtCg00550 and AtCg00560 and AtCg00570 and AtCg00580 and AtCg00690 and AtCg00700) or (ATTanz_1_CG10360 and ATTanz_1_CG10590 and ATTanz_1_CG11030 and ATTanz_1_CG11570 and ATTanz_1_1G15490 and ATTanz_1_1G42390 and ATTanz_1_1G59910 and ATTanz_1_1G70640 and ATTanz_1_2G14190 and ATTanz_1_2G29960 and ATTanz_1_3G30260 and ATTanz_1_4G28350 and ATTanz_1_5G66040 and AtCg00070 and AtCg00080 and AtCg00220 and AtCg00270 and AtCg00300 and AtCg00550 and AtCg00560 and AtCg00570 and AtCg00580 and AtCg00690 and AtCg00700) or (ATTanz_1_CG10300 and ATTanz_1_CG10540 and ATTanz_1_CG11350 and ATTanz_1_CG11360 and ATTanz_1_1G15490 and ATTanz_1_1G42390 and ATTanz_1_1G59910 and ATTanz_1_1G70640 and ATTanz_1_2G14190 and ATTanz_1_2G29960 and ATTanz_1_3G30260 and ATTanz_1_4G28350 and ATTanz_1_5G66040 and AtCg00070 and AtCg00080 and AtCg00220 and AtCg00270 and AtCg00300 and AtCg00550 and AtCg00560 and AtCg00570 and AtCg00580 and AtCg00690 and AtCg00700) or (ATTanz_1_CG10300 and ATTanz_1_CG10540 and ATTanz_1_CG11260 and ATTanz_1_CG11450 and ATTanz_1_1G15490 and ATTanz_1_1G42390 and ATTanz_1_1G59910 and ATTanz_1_1G70640 and ATTanz_1_2G14190 and ATTanz_1_2G29960 and ATTanz_1_3G30260 and ATTanz_1_4G28350 and ATTanz_1_5G66040 and AtCg00070 and AtCg00080 and AtCg00220 and AtCg00270 and AtCg00300 and AtCg00550 and AtCg00560 and AtCg00570 and AtCg00580 and AtCg00690 and AtCg00700) or (ATTanz_1_CG10300 and ATTanz_1_CG10540 and ATTanz_1_CG11250 and ATTanz_1_CG11460 and ATTanz_1_1G15490 and ATTanz_1_1G42390 and ATTanz_1_1G59910 and ATTanz_1_1G70640 and ATTanz_1_2G14190 and ATTanz_1_2G29960 and ATTanz_1_3G30260 and ATTanz_1_4G28350 and ATTanz_1_5G66040 and AtCg00070 and AtCg00080 and AtCg00220 and AtCg00270 and AtCg00300 and AtCg00550 and AtCg00560 and AtCg00570 and AtCg00580 and AtCg00690 and AtCg00700) or (ATTanz_1_CG10300 and ATTanz_1_CG10430 and ATTanz_1_CG11250 and ATTanz_1_CG11570 and ATTanz_1_1G15490 and ATTanz_1_1G42390 and ATTanz_1_1G59910 and ATTanz_1_1G70640 and ATTanz_1_2G14190 and ATTanz_1_2G29960 and ATTanz_1_3G30260 and ATTanz_1_4G28350 and ATTanz_1_5G66040 and AtCg00070 and AtCg00080 and AtCg00220 and AtCg00270 and AtCg00300 and AtCg00550 and AtCg00560 and AtCg00570 and AtCg00580 and AtCg00690 and AtCg00700) or (ATTanz_1_CG10190 and ATTanz_1_CG10540 and ATTanz_1_CG11250 and ATTanz_1_CG11570 and ATTanz_1_1G15490 and ATTanz_1_1G42390 and ATTanz_1_1G59910 and ATTanz_1_1G70640 and ATTanz_1_2G14190 and ATTanz_1_2G29960 and ATTanz_1_3G30260 and ATTanz_1_4G28350 and ATTanz_1_5G66040 and AtCg00070 and AtCg00080 and AtCg00220 and AtCg00270 and AtCg00300 and AtCg00550 and AtCg00560 and AtCg00570 and AtCg00580 and AtCg00690 and AtCg00700) or (ATTanz_1_CG10040 and ATTanz_1_CG10590 and ATTanz_1_CG11350 and ATTanz_1_CG11570 and ATTanz_1_1G15490 and ATTanz_1_1G42390 and ATTanz_1_1G59910 and ATTanz_1_1G70640 and ATTanz_1_2G14190 and ATTanz_1_2G29960 and ATTanz_1_3G30260 and ATTanz_1_4G28350 and ATTanz_1_5G66040 and AtCg00070 and AtCg00080 and AtCg00220 and AtCg00270 and AtCg00300 and AtCg00550 and AtCg00560 and AtCg00570 and AtCg00580 and AtCg00690 and AtCg00700) or (ATTanz_1_CG10300 and ATTanz_1_CG10430 and ATTanz_1_CG11360 and ATTanz_1_CG11450 and ATTanz_1_1G15490 and ATTanz_1_1G42390 and ATTanz_1_1G59910 and ATTanz_1_1G70640 and ATTanz_1_2G14190 and ATTanz_1_2G29960 and ATTanz_1_3G30260 and ATTanz_1_4G28350 and ATTanz_1_5G66040 and AtCg00070 and AtCg00080 and AtCg00220 and AtCg00270 and AtCg00300 and AtCg00550 and AtCg00560 and AtCg00570 and AtCg00580 and AtCg00690 and AtCg00700) or (ATTanz_1_CG10300 and ATTanz_1_CG10430 and ATTanz_1_CG11350 and ATTanz_1_CG11460 and ATTanz_1_1G15490 and ATTanz_1_1G42390 and ATTanz_1_1G59910 and ATTanz_1_1G70640 and ATTanz_1_2G14190 and ATTanz_1_2G29960 and ATTanz_1_3G30260 and ATTanz_1_4G28350 and ATTanz_1_5G66040 and AtCg00070 and AtCg00080 and AtCg00220 and AtCg00270 and AtCg00300 and AtCg00550 and AtCg00560 and AtCg00570 and AtCg00580 and AtCg00690 and AtCg00700) or (ATTanz_1_CG10190 and ATTanz_1_CG10540 and ATTanz_1_CG11360 and ATTanz_1_CG11450 and ATTanz_1_1G15490 and ATTanz_1_1G42390 and ATTanz_1_1G59910 and ATTanz_1_1G70640 and ATTanz_1_2G14190 and ATTanz_1_2G29960 and ATTanz_1_3G30260 and ATTanz_1_4G28350 and ATTanz_1_5G66040 and AtCg00070 and AtCg00080 and AtCg00220 and AtCg00270 and AtCg00300 and AtCg00550 and AtCg00560 and AtCg00570 and AtCg00580 and AtCg00690 and AtCg00700) or (ATTanz_1_CG10190 and ATTanz_1_CG10540 and ATTanz_1_CG11350 and ATTanz_1_CG11460 and ATTanz_1_1G15490 and ATTanz_1_1G42390 and ATTanz_1_1G59910 and ATTanz_1_1G70640 and ATTanz_1_2G14190 and ATTanz_1_2G29960 and ATTanz_1_3G30260 and ATTanz_1_4G28350 and ATTanz_1_5G66040 and AtCg00070 and AtCg00080 and AtCg00220 and AtCg00270 and AtCg00300 and AtCg00550 and AtCg00560 and AtCg00570 and AtCg00580 and AtCg00690 and AtCg00700) or (ATTanz_1_CG10190 and ATTanz_1_CG10430 and ATTanz_1_CG11350 and ATTanz_1_CG11570 and ATTanz_1_1G15490 and ATTanz_1_1G42390 and ATTanz_1_1G59910 and ATTanz_1_1G70640 and ATTanz_1_2G14190 and ATTanz_1_2G29960 and ATTanz_1_3G30260 and ATTanz_1_4G28350 and ATTanz_1_5G66040 and AtCg00070 and AtCg00080 and AtCg00220 and AtCg00270 and AtCg00300 and AtCg00550 and AtCg00560 and AtCg00570 and AtCg00580 and AtCg00690 and AtCg00700) or (ATTanz_1_CG10040 and ATTanz_1_CG10590 and ATTanz_1_CG11450 and ATTanz_1_CG11460 and ATTanz_1_1G15490 and ATTanz_1_1G42390 and ATTanz_1_1G59910 and ATTanz_1_1G70640 and ATTanz_1_2G14190 and ATTanz_1_2G29960 and ATTanz_1_3G30260 and ATTanz_1_4G28350 and ATTanz_1_5G66040 and AtCg00070 and AtCg00080 and AtCg00220 and AtCg00270 and AtCg00300 and AtCg00550 and AtCg00560 and AtCg00570 and AtCg00580 and AtCg00690 and AtCg00700) or (ATTanz_1_CG10190 and ATTanz_1_CG10430 and ATTanz_1_CG11450 and ATTanz_1_CG11460 and ATTanz_1_1G15490 and ATTanz_1_1G42390 and ATTanz_1_1G59910 and ATTanz_1_1G70640 and ATTanz_1_2G14190 and ATTanz_1_2G29960 and ATTanz_1_3G30260 and ATTanz_1_4G28350 and ATTanz_1_5G66040 and AtCg00070 and AtCg00080 and AtCg00220 and AtCg00270 and AtCg00300 and AtCg00550 and AtCg00560 and AtCg00570 and AtCg00580 and AtCg00690 and AtCg00700) or (ATTanz_1_CG10110 and ATTanz_1_CG10500 and ATTanz_1_CG11350 and ATTanz_1_CG11570 and ATTanz_1_1G15490 and ATTanz_1_1G42390 and ATTanz_1_1G59910 and ATTanz_1_1G70640 and ATTanz_1_2G14190 and ATTanz_1_2G29960 and ATTanz_1_3G30260 and ATTanz_1_4G28350 and ATTanz_1_5G66040 and AtCg00070 and AtCg00080 and AtCg00220 and AtCg00270 and AtCg00300 and AtCg00550 and AtCg00560 and AtCg00570 and AtCg00580 and AtCg00690 and AtCg00700) or (ATTanz_1_CG10300 and ATTanz_1_CG10500 and ATTanz_1_CG11150 and ATTanz_1_CG11570 and ATTanz_1_1G15490 and ATTanz_1_1G42390 and ATTanz_1_1G59910 and ATTanz_1_1G70640 and ATTanz_1_2G14190 and ATTanz_1_2G29960 and ATTanz_1_3G30260 and ATTanz_1_4G28350 and ATTanz_1_5G66040 and AtCg00070 and AtCg00080 and AtCg00220 and AtCg00270 and AtCg00300 and AtCg00550 and AtCg00560 and AtCg00570 and AtCg00580 and AtCg00690 and AtCg00700) or (ATTanz_1_CG10110 and ATTanz_1_CG10590 and ATTanz_1_CG11250 and ATTanz_1_CG11570 and ATTanz_1_1G15490 and ATTanz_1_1G42390 and ATTanz_1_1G59910 and ATTanz_1_1G70640 and ATTanz_1_2G14190 and ATTanz_1_2G29960 and ATTanz_1_3G30260 and ATTanz_1_4G28350 and ATTanz_1_5G66040 and AtCg00070 and AtCg00080 and AtCg00220 and AtCg00270 and AtCg00300 and AtCg00550 and AtCg00560 and AtCg00570 and AtCg00580 and AtCg00690 and AtCg00700) or (ATTanz_1_CG10110 and ATTanz_1_CG10500 and ATTanz_1_CG11450 and ATTanz_1_CG11460 and ATTanz_1_1G15490 and ATTanz_1_1G42390 and ATTanz_1_1G59910 and ATTanz_1_1G70640 and ATTanz_1_2G14190 and ATTanz_1_2G29960 and ATTanz_1_3G30260 and ATTanz_1_4G28350 and ATTanz_1_5G66040 and AtCg00070 and AtCg00080 and AtCg00220 and AtCg00270 and AtCg00300 and AtCg00550 and AtCg00560 and AtCg00570 and AtCg00580 and AtCg00690 and AtCg00700) or (ATTanz_1_CG10360 and ATTanz_1_CG10540 and ATTanz_1_CG11260 and ATTanz_1_CG11350 and ATTanz_1_1G15490 and ATTanz_1_1G42390 and ATTanz_1_1G59910 and ATTanz_1_1G70640 and ATTanz_1_2G14190 and ATTanz_1_2G29960 and ATTanz_1_3G30260 and ATTanz_1_4G28350 and ATTanz_1_5G66040 and AtCg00070 and AtCg00080 and AtCg00220 and AtCg00270 and AtCg00300 and AtCg00550 and AtCg00560 and AtCg00570 and AtCg00580 and AtCg00690 and AtCg00700) or (ATTanz_1_CG10360 and ATTanz_1_CG10540 and ATTanz_1_CG11250 and ATTanz_1_CG11360 and ATTanz_1_1G15490 and ATTanz_1_1G42390 and ATTanz_1_1G59910 and ATTanz_1_1G70640 and ATTanz_1_2G14190 and ATTanz_1_2G29960 and ATTanz_1_3G30260 and ATTanz_1_4G28350 and ATTanz_1_5G66040 and AtCg00070 and AtCg00080 and AtCg00220 and AtCg00270 and AtCg00300 and AtCg00550 and AtCg00560 and AtCg00570 and AtCg00580 and AtCg00690 and AtCg00700) or (ATTanz_1_CG10360 and ATTanz_1_CG10540 and ATTanz_1_CG11160 and ATTanz_1_CG11450 and ATTanz_1_1G15490 and ATTanz_1_1G42390 and ATTanz_1_1G59910 and ATTanz_1_1G70640 and ATTanz_1_2G14190 and ATTanz_1_2G29960 and ATTanz_1_3G30260 and ATTanz_1_4G28350 and ATTanz_1_5G66040 and AtCg00070 and AtCg00080 and AtCg00220 and AtCg00270 and AtCg00300 and AtCg00550 and AtCg00560 and AtCg00570 and AtCg00580 and AtCg00690 and AtCg00700) or (ATTanz_1_CG10360 and ATTanz_1_CG10540 and ATTanz_1_CG11150 and ATTanz_1_CG11460 and ATTanz_1_1G15490 and ATTanz_1_1G42390 and ATTanz_1_1G59910 and ATTanz_1_1G70640 and ATTanz_1_2G14190 and ATTanz_1_2G29960 and ATTanz_1_3G30260 and ATTanz_1_4G28350 and ATTanz_1_5G66040 and AtCg00070 and AtCg00080 and AtCg00220 and AtCg00270 and AtCg00300 and AtCg00550 and AtCg00560 and AtCg00570 and AtCg00580 and AtCg00690 and AtCg00700) or (ATTanz_1_CG10360 and ATTanz_1_CG10430 and ATTanz_1_CG11150 and ATTanz_1_CG11570 and ATTanz_1_1G15490 and ATTanz_1_1G42390 and ATTanz_1_1G59910 and ATTanz_1_1G70640 and ATTanz_1_2G14190 and ATTanz_1_2G29960 and ATTanz_1_3G30260 and ATTanz_1_4G28350 and ATTanz_1_5G66040 and AtCg00070 and AtCg00080 and AtCg00220 and AtCg00270 and AtCg00300 and AtCg00550 and AtCg00560 and AtCg00570 and AtCg00580 and AtCg00690 and AtCg00700) or (ATTanz_1_CG10300 and ATTanz_1_CG10500 and ATTanz_1_CG11350 and ATTanz_1_CG11360 and ATTanz_1_1G15490 and ATTanz_1_1G42390 and ATTanz_1_1G59910 and ATTanz_1_1G70640 and ATTanz_1_2G14190 and ATTanz_1_2G29960 and ATTanz_1_3G30260 and ATTanz_1_4G28350 and ATTanz_1_5G66040 and AtCg00070 and AtCg00080 and AtCg00220 and AtCg00270 and AtCg00300 and AtCg00550 and AtCg00560 and AtCg00570 and AtCg00580 and AtCg00690 and AtCg00700) or (ATTanz_1_CG10300 and ATTanz_1_CG10500 and ATTanz_1_CG11260 and ATTanz_1_CG11450 and ATTanz_1_1G15490 and ATTanz_1_1G42390 and ATTanz_1_1G59910 and ATTanz_1_1G70640 and ATTanz_1_2G14190 and ATTanz_1_2G29960 and ATTanz_1_3G30260 and ATTanz_1_4G28350 and ATTanz_1_5G66040 and AtCg00070 and AtCg00080 and AtCg00220 and AtCg00270 and AtCg00300 and AtCg00550 and AtCg00560 and AtCg00570 and AtCg00580 and AtCg00690 and AtCg00700) or (ATTanz_1_CG10300 and ATTanz_1_CG10500 and ATTanz_1_CG11250 and ATTanz_1_CG11460 and ATTanz_1_1G15490 and ATTanz_1_1G42390 and ATTanz_1_1G59910 and ATTanz_1_1G70640 and ATTanz_1_2G14190 and ATTanz_1_2G29960 and ATTanz_1_3G30260 and ATTanz_1_4G28350 and ATTanz_1_5G66040 and AtCg00070 and AtCg00080 and AtCg00220 and AtCg00270 and AtCg00300 and AtCg00550 and AtCg00560 and AtCg00570 and AtCg00580 and AtCg00690 and AtCg00700) or (ATTanz_1_CG10190 and ATTanz_1_CG10500 and ATTanz_1_CG11250 and ATTanz_1_CG11570 and ATTanz_1_1G15490 and ATTanz_1_1G42390 and ATTanz_1_1G59910 and ATTanz_1_1G70640 and ATTanz_1_2G14190 and ATTanz_1_2G29960 and ATTanz_1_3G30260 and ATTanz_1_4G28350 and ATTanz_1_5G66040 and AtCg00070 and AtCg00080 and AtCg00220 and AtCg00270 and AtCg00300 and AtCg00550 and AtCg00560 and AtCg00570 and AtCg00580 and AtCg00690 and AtCg00700) or (ATTanz_1_CG10110 and ATTanz_1_CG10590 and ATTanz_1_CG11360 and ATTanz_1_CG11450 and ATTanz_1_1G15490 and ATTanz_1_1G42390 and ATTanz_1_1G59910 and ATTanz_1_1G70640 and ATTanz_1_2G14190 and ATTanz_1_2G29960 and ATTanz_1_3G30260 and ATTanz_1_4G28350 and ATTanz_1_5G66040 and AtCg00070 and AtCg00080 and AtCg00220 and AtCg00270 and AtCg00300 and AtCg00550 and AtCg00560 and AtCg00570 and AtCg00580 and AtCg00690 and AtCg00700) or (ATTanz_1_CG10110 and ATTanz_1_CG10590 and ATTanz_1_CG11350 and ATTanz_1_CG11460 and ATTanz_1_1G15490 and ATTanz_1_1G42390 and ATTanz_1_1G59910 and ATTanz_1_1G70640 and ATTanz_1_2G14190 and ATTanz_1_2G29960 and ATTanz_1_3G30260 and ATTanz_1_4G28350 and ATTanz_1_5G66040 and AtCg00070 and AtCg00080 and AtCg00220 and AtCg00270 and AtCg00300 and AtCg00550 and AtCg00560 and AtCg00570 and AtCg00580 and AtCg00690 and AtCg00700) or (ATTanz_1_CG10360 and ATTanz_1_CG10540 and ATTanz_1_CG11030 and ATTanz_1_CG11570 and ATTanz_1_1G15490 and ATTanz_1_1G42390 and ATTanz_1_1G59910 and ATTanz_1_1G70640 and ATTanz_1_2G14190 and ATTanz_1_2G29960 and ATTanz_1_3G30260 and ATTanz_1_4G28350 and ATTanz_1_5G66040 and AtCg00070 and AtCg00080 and AtCg00220 and AtCg00270 and AtCg00300 and AtCg00550 and AtCg00560 and AtCg00570 and AtCg00580 and AtCg00690 and AtCg00700) or (ATTanz_1_CG10360 and ATTanz_1_CG10430 and ATTanz_1_CG11350 and ATTanz_1_CG11360 and ATTanz_1_1G15490 and ATTanz_1_1G42390 and ATTanz_1_1G59910 and ATTanz_1_1G70640 and ATTanz_1_2G14190 and ATTanz_1_2G29960 and ATTanz_1_3G30260 and ATTanz_1_4G28350 and ATTanz_1_5G66040 and AtCg00070 and AtCg00080 and AtCg00220 and AtCg00270 and AtCg00300 and AtCg00550 and AtCg00560 and AtCg00570 and AtCg00580 and AtCg00690 and AtCg00700) or (ATTanz_1_CG10360 and ATTanz_1_CG10430 and ATTanz_1_CG11260 and ATTanz_1_CG11450 and ATTanz_1_1G15490 and ATTanz_1_1G42390 and ATTanz_1_1G59910 and ATTanz_1_1G70640 and ATTanz_1_2G14190 and ATTanz_1_2G29960 and ATTanz_1_3G30260 and ATTanz_1_4G28350 and ATTanz_1_5G66040 and AtCg00070 and AtCg00080 and AtCg00220 and AtCg00270 and AtCg00300 and AtCg00550 and AtCg00560 and AtCg00570 and AtCg00580 and AtCg00690 and AtCg00700) or (ATTanz_1_CG10360 and ATTanz_1_CG10430 and ATTanz_1_CG11250 and ATTanz_1_CG11460 and ATTanz_1_1G15490 and ATTanz_1_1G42390 and ATTanz_1_1G59910 and ATTanz_1_1G70640 and ATTanz_1_2G14190 and ATTanz_1_2G29960 and ATTanz_1_3G30260 and ATTanz_1_4G28350 and ATTanz_1_5G66040 and AtCg00070 and AtCg00080 and AtCg00220 and AtCg00270 and AtCg00300 and AtCg00550 and AtCg00560 and AtCg00570 and AtCg00580 and AtCg00690 and AtCg00700) or (ATTanz_1_CG10300 and ATTanz_1_CG10590 and ATTanz_1_CG11260 and ATTanz_1_CG11350 and ATTanz_1_1G15490 and ATTanz_1_1G42390 and ATTanz_1_1G59910 and ATTanz_1_1G70640 and ATTanz_1_2G14190 and ATTanz_1_2G29960 and ATTanz_1_3G30260 and ATTanz_1_4G28350 and ATTanz_1_5G66040 and AtCg00070 and AtCg00080 and AtCg00220 and AtCg00270 and AtCg00300 and AtCg00550 and AtCg00560 and AtCg00570 and AtCg00580 and AtCg00690 and AtCg00700) or (ATTanz_1_CG10300 and ATTanz_1_CG10590 and ATTanz_1_CG11250 and ATTanz_1_CG11360 and ATTanz_1_1G15490 and ATTanz_1_1G42390 and ATTanz_1_1G59910 and ATTanz_1_1G70640 and ATTanz_1_2G14190 and ATTanz_1_2G29960 and ATTanz_1_3G30260 and ATTanz_1_4G28350 and ATTanz_1_5G66040 and AtCg00070 and AtCg00080 and AtCg00220 and AtCg00270 and AtCg00300 and AtCg00550 and AtCg00560 and AtCg00570 and AtCg00580 and AtCg00690 and AtCg00700) or (ATTanz_1_CG10300 and ATTanz_1_CG10590 and ATTanz_1_CG11160 and ATTanz_1_CG11450 and ATTanz_1_1G15490 and ATTanz_1_1G42390 and ATTanz_1_1G59910 and ATTanz_1_1G70640 and ATTanz_1_2G14190 and ATTanz_1_2G29960 and ATTanz_1_3G30260 and ATTanz_1_4G28350 and ATTanz_1_5G66040 and AtCg00070 and AtCg00080 and AtCg00220 and AtCg00270 and AtCg00300 and AtCg00550 and AtCg00560 and AtCg00570 and AtCg00580 and AtCg00690 and AtCg00700) or (ATTanz_1_CG10300 and ATTanz_1_CG10590 and ATTanz_1_CG11150 and ATTanz_1_CG11460 and ATTanz_1_1G15490 and ATTanz_1_1G42390 and ATTanz_1_1G59910 and ATTanz_1_1G70640 and ATTanz_1_2G14190 and ATTanz_1_2G29960 and ATTanz_1_3G30260 and ATTanz_1_4G28350 and ATTanz_1_5G66040 and AtCg00070 and AtCg00080 and AtCg00220 and AtCg00270 and AtCg00300 and AtCg00550 and AtCg00560 and AtCg00570 and AtCg00580 and AtCg00690 and AtCg00700) or (ATTanz_1_CG10190 and ATTanz_1_CG10590 and ATTanz_1_CG11150 and ATTanz_1_CG11570 and ATTanz_1_1G15490 and ATTanz_1_1G42390 and ATTanz_1_1G59910 and ATTanz_1_1G70640 and ATTanz_1_2G14190 and ATTanz_1_2G29960 and ATTanz_1_3G30260 and ATTanz_1_4G28350 and ATTanz_1_5G66040 and AtCg00070 and AtCg00080 and AtCg00220 and AtCg00270 and AtCg00300 and AtCg00550 and AtCg00560 and AtCg00570 and AtCg00580 and AtCg00690 and AtCg00700) or (ATTanz_1_CG10190 and ATTanz_1_CG10500 and ATTanz_1_CG11360 and ATTanz_1_CG11450 and ATTanz_1_1G15490 and ATTanz_1_1G42390 and ATTanz_1_1G59910 and ATTanz_1_1G70640 and ATTanz_1_2G14190 and ATTanz_1_2G29960 and ATTanz_1_3G30260 and ATTanz_1_4G28350 and ATTanz_1_5G66040 and AtCg00070 and AtCg00080 and AtCg00220 and AtCg00270 and AtCg00300 and AtCg00550 and AtCg00560 and AtCg00570 and AtCg00580 and AtCg00690 and AtCg00700) or (ATTanz_1_CG10190 and ATTanz_1_CG10500 and ATTanz_1_CG11350 and ATTanz_1_CG11460 and ATTanz_1_1G15490 and ATTanz_1_1G42390 and ATTanz_1_1G59910 and ATTanz_1_1G70640 and ATTanz_1_2G14190 and ATTanz_1_2G29960 and ATTanz_1_3G30260 and ATTanz_1_4G28350 and ATTanz_1_5G66040 and AtCg00070 and AtCg00080 and AtCg00220 and AtCg00270 and AtCg00300 and AtCg00550 and AtCg00560 and AtCg00570 and AtCg00580 and AtCg00690 and AtCg00700) or (ATTanz_1_CG10040 and ATTanz_1_CG10540 and ATTanz_1_CG11350 and ATTanz_1_CG11570 and ATTanz_1_1G15490 and ATTanz_1_1G42390 and ATTanz_1_1G59910 and ATTanz_1_1G70640 and ATTanz_1_2G14190 and ATTanz_1_2G29960 and ATTanz_1_3G30260 and ATTanz_1_4G28350 and ATTanz_1_5G66040 and AtCg00070 and AtCg00080 and AtCg00220 and AtCg00270 and AtCg00300 and AtCg00550 and AtCg00560 and AtCg00570 and AtCg00580 and AtCg00690 and AtCg00700) or (ATTanz_1_CG10300 and ATTanz_1_CG10590 and ATTanz_1_CG11030 and ATTanz_1_CG11570 and ATTanz_1_1G15490 and ATTanz_1_1G42390 and ATTanz_1_1G59910 and ATTanz_1_1G70640 and ATTanz_1_2G14190 and ATTanz_1_2G29960 and ATTanz_1_3G30260 and ATTanz_1_4G28350 and ATTanz_1_5G66040 and AtCg00070 and AtCg00080 and AtCg00220 and AtCg00270 and AtCg00300 and AtCg00550 and AtCg00560 and AtCg00570 and AtCg00580 and AtCg00690 and AtCg00700) or (ATTanz_1_CG10190 and ATTanz_1_CG10590 and ATTanz_1_CG11350 and ATTanz_1_CG11360 and ATTanz_1_1G15490 and ATTanz_1_1G42390 and ATTanz_1_1G59910 and ATTanz_1_1G70640 and ATTanz_1_2G14190 and ATTanz_1_2G29960 and ATTanz_1_3G30260 and ATTanz_1_4G28350 and ATTanz_1_5G66040 and AtCg00070 and AtCg00080 and AtCg00220 and AtCg00270 and AtCg00300 and AtCg00550 and AtCg00560 and AtCg00570 and AtCg00580 and AtCg00690 and AtCg00700) or (ATTanz_1_CG10190 and ATTanz_1_CG10590 and ATTanz_1_CG11260 and ATTanz_1_CG11450 and ATTanz_1_1G15490 and ATTanz_1_1G42390 and ATTanz_1_1G59910 and ATTanz_1_1G70640 and ATTanz_1_2G14190 and ATTanz_1_2G29960 and ATTanz_1_3G30260 and ATTanz_1_4G28350 and ATTanz_1_5G66040 and AtCg00070 and AtCg00080 and AtCg00220 and AtCg00270 and AtCg00300 and AtCg00550 and AtCg00560 and AtCg00570 and AtCg00580 and AtCg00690 and AtCg00700) or (ATTanz_1_CG10190 and ATTanz_1_CG10590 and ATTanz_1_CG11250 and ATTanz_1_CG11460 and ATTanz_1_1G15490 and ATTanz_1_1G42390 and ATTanz_1_1G59910 and ATTanz_1_1G70640 and ATTanz_1_2G14190 and ATTanz_1_2G29960 and ATTanz_1_3G30260 and ATTanz_1_4G28350 and ATTanz_1_5G66040 and AtCg00070 and AtCg00080 and AtCg00220 and AtCg00270 and AtCg00300 and AtCg00550 and AtCg00560 and AtCg00570 and AtCg00580 and AtCg00690 and AtCg00700) or (ATTanz_1_CG10040 and ATTanz_1_CG10540 and ATTanz_1_CG11450 and ATTanz_1_CG11460 and ATTanz_1_1G15490 and ATTanz_1_1G42390 and ATTanz_1_1G59910 and ATTanz_1_1G70640 and ATTanz_1_2G14190 and ATTanz_1_2G29960 and ATTanz_1_3G30260 and ATTanz_1_4G28350 and ATTanz_1_5G66040 and AtCg00070 and AtCg00080 and AtCg00220 and AtCg00270 and AtCg00300 and AtCg00550 and AtCg00560 and AtCg00570 and AtCg00580 and AtCg00690 and AtCg00700) or (ATTanz_1_CG10040 and ATTanz_1_CG10430 and ATTanz_1_CG11450 and ATTanz_1_CG11570 and ATTanz_1_1G15490 and ATTanz_1_1G42390 and ATTanz_1_1G59910 and ATTanz_1_1G70640 and ATTanz_1_2G14190 and ATTanz_1_2G29960 and ATTanz_1_3G30260 and ATTanz_1_4G28350 and ATTanz_1_5G66040 and AtCg00070 and AtCg00080 and AtCg00220 and AtCg00270 and AtCg00300 and AtCg00550 and AtCg00560 and AtCg00570 and AtCg00580 and AtCg00690 and AtCg00700) or (ATTanz_1_CG10360 and ATTanz_1_CG10500 and ATTanz_1_CG11260 and ATTanz_1_CG11350 and ATTanz_1_1G15490 and ATTanz_1_1G42390 and ATTanz_1_1G59910 and ATTanz_1_1G70640 and ATTanz_1_2G14190 and ATTanz_1_2G29960 and ATTanz_1_3G30260 and ATTanz_1_4G28350 and ATTanz_1_5G66040 and AtCg00070 and AtCg00080 and AtCg00220 and AtCg00270 and AtCg00300 and AtCg00550 and AtCg00560 and AtCg00570 and AtCg00580 and AtCg00690 and AtCg00700) or (ATTanz_1_CG10360 and ATTanz_1_CG10500 and ATTanz_1_CG11250 and ATTanz_1_CG11360 and ATTanz_1_1G15490 and ATTanz_1_1G42390 and ATTanz_1_1G59910 and ATTanz_1_1G70640 and ATTanz_1_2G14190 and ATTanz_1_2G29960 and ATTanz_1_3G30260 and ATTanz_1_4G28350 and ATTanz_1_5G66040 and AtCg00070 and AtCg00080 and AtCg00220 and AtCg00270 and AtCg00300 and AtCg00550 and AtCg00560 and AtCg00570 and AtCg00580 and AtCg00690 and AtCg00700) or (ATTanz_1_CG10360 and ATTanz_1_CG10500 and ATTanz_1_CG11160 and ATTanz_1_CG11450 and ATTanz_1_1G15490 and ATTanz_1_1G42390 and ATTanz_1_1G59910 and ATTanz_1_1G70640 and ATTanz_1_2G14190 and ATTanz_1_2G29960 and ATTanz_1_3G30260 and ATTanz_1_4G28350 and ATTanz_1_5G66040 and AtCg00070 and AtCg00080 and AtCg00220 and AtCg00270 and AtCg00300 and AtCg00550 and AtCg00560 and AtCg00570 and AtCg00580 and AtCg00690 and AtCg00700) or (ATTanz_1_CG10360 and ATTanz_1_CG10500 and ATTanz_1_CG11150 and ATTanz_1_CG11460 and ATTanz_1_1G15490 and ATTanz_1_1G42390 and ATTanz_1_1G59910 and ATTanz_1_1G70640 and ATTanz_1_2G14190 and ATTanz_1_2G29960 and ATTanz_1_3G30260 and ATTanz_1_4G28350 and ATTanz_1_5G66040 and AtCg00070 and AtCg00080 and AtCg00220 and AtCg00270 and AtCg00300 and AtCg00550 and AtCg00560 and AtCg00570 and AtCg00580 and AtCg00690 and AtCg00700) or (ATTanz_1_CG10110 and ATTanz_1_CG10540 and ATTanz_1_CG11250 and ATTanz_1_CG11570 and ATTanz_1_1G15490 and ATTanz_1_1G42390 and ATTanz_1_1G59910 and ATTanz_1_1G70640 and ATTanz_1_2G14190 and ATTanz_1_2G29960 and ATTanz_1_3G30260 and ATTanz_1_4G28350 and ATTanz_1_5G66040 and AtCg00070 and AtCg00080 and AtCg00220 and AtCg00270 and AtCg00300 and AtCg00550 and AtCg00560 and AtCg00570 and AtCg00580 and AtCg00690 and AtCg00700) or (ATTanz_1_CG10360 and ATTanz_1_CG10590 and ATTanz_1_CG11250 and ATTanz_1_CG11260 and ATTanz_1_1G15490 and ATTanz_1_1G42390 and ATTanz_1_1G59910 and ATTanz_1_1G70640 and ATTanz_1_2G14190 and ATTanz_1_2G29960 and ATTanz_1_3G30260 and ATTanz_1_4G28350 and ATTanz_1_5G66040 and AtCg00070 and AtCg00080 and AtCg00220 and AtCg00270 and AtCg00300 and AtCg00550 and AtCg00560 and AtCg00570 and AtCg00580 and AtCg00690 and AtCg00700) or (ATTanz_1_CG10360 and ATTanz_1_CG10590 and ATTanz_1_CG11160 and ATTanz_1_CG11350 and ATTanz_1_1G15490 and ATTanz_1_1G42390 and ATTanz_1_1G59910 and ATTanz_1_1G70640 and ATTanz_1_2G14190 and ATTanz_1_2G29960 and ATTanz_1_3G30260 and ATTanz_1_4G28350 and ATTanz_1_5G66040 and AtCg00070 and AtCg00080 and AtCg00220 and AtCg00270 and AtCg00300 and AtCg00550 and AtCg00560 and AtCg00570 and AtCg00580 and AtCg00690 and AtCg00700) or (ATTanz_1_CG10360 and ATTanz_1_CG10590 and ATTanz_1_CG11150 and ATTanz_1_CG11360 and ATTanz_1_1G15490 and ATTanz_1_1G42390 and ATTanz_1_1G59910 and ATTanz_1_1G70640 and ATTanz_1_2G14190 and ATTanz_1_2G29960 and ATTanz_1_3G30260 and ATTanz_1_4G28350 and ATTanz_1_5G66040 and AtCg00070 and AtCg00080 and AtCg00220 and AtCg00270 and AtCg00300 and AtCg00550 and AtCg00560 and AtCg00570 and AtCg00580 and AtCg00690 and AtCg00700) or (ATTanz_1_CG10360 and ATTanz_1_CG10500 and ATTanz_1_CG11030 and ATTanz_1_CG11570 and ATTanz_1_1G15490 and ATTanz_1_1G42390 and ATTanz_1_1G59910 and ATTanz_1_1G70640 and ATTanz_1_2G14190 and ATTanz_1_2G29960 and ATTanz_1_3G30260 and ATTanz_1_4G28350 and ATTanz_1_5G66040 and AtCg00070 and AtCg00080 and AtCg00220 and AtCg00270 and AtCg00300 and AtCg00550 and AtCg00560 and AtCg00570 and AtCg00580 and AtCg00690 and AtCg00700) or (ATTanz_1_CG10110 and ATTanz_1_CG10540 and ATTanz_1_CG11360 and ATTanz_1_CG11450 and ATTanz_1_1G15490 and ATTanz_1_1G42390 and ATTanz_1_1G59910 and ATTanz_1_1G70640 and ATTanz_1_2G14190 and ATTanz_1_2G29960 and ATTanz_1_3G30260 and ATTanz_1_4G28350 and ATTanz_1_5G66040 and AtCg00070 and AtCg00080 and AtCg00220 and AtCg00270 and AtCg00300 and AtCg00550 and AtCg00560 and AtCg00570 and AtCg00580 and AtCg00690 and AtCg00700) or (ATTanz_1_CG10110 and ATTanz_1_CG10540 and ATTanz_1_CG11350 and ATTanz_1_CG11460 and ATTanz_1_1G15490 and ATTanz_1_1G42390 and ATTanz_1_1G59910 and ATTanz_1_1G70640 and ATTanz_1_2G14190 and ATTanz_1_2G29960 and ATTanz_1_3G30260 and ATTanz_1_4G28350 and ATTanz_1_5G66040 and AtCg00070 and AtCg00080 and AtCg00220 and AtCg00270 and AtCg00300 and AtCg00550 and AtCg00560 and AtCg00570 and AtCg00580 and AtCg00690 and AtCg00700) or (ATTanz_1_CG10110 and ATTanz_1_CG10430 and ATTanz_1_CG11350 and ATTanz_1_CG11570 and ATTanz_1_1G15490 and ATTanz_1_1G42390 and ATTanz_1_1G59910 and ATTanz_1_1G70640 and ATTanz_1_2G14190 and ATTanz_1_2G29960 and ATTanz_1_3G30260 and ATTanz_1_4G28350 and ATTanz_1_5G66040 and AtCg00070 and AtCg00080 and AtCg00220 and AtCg00270 and AtCg00300 and AtCg00550 and AtCg00560 and AtCg00570 and AtCg00580 and AtCg00690 and AtCg00700) or (ATTanz_1_CG10040 and ATTanz_1_CG10500 and ATTanz_1_CG11350 and ATTanz_1_CG11570 and ATTanz_1_1G15490 and ATTanz_1_1G42390 and ATTanz_1_1G59910 and ATTanz_1_1G70640 and ATTanz_1_2G14190 and ATTanz_1_2G29960 and ATTanz_1_3G30260 and ATTanz_1_4G28350 and ATTanz_1_5G66040 and AtCg00070 and AtCg00080 and AtCg00220 and AtCg00270 and AtCg00300 and AtCg00550 and AtCg00560 and AtCg00570 and AtCg00580 and AtCg00690 and AtCg00700) or (ATTanz_1_CG10360 and ATTanz_1_CG10590 and ATTanz_1_CG10930 and ATTanz_1_CG11570 and ATTanz_1_1G15490 and ATTanz_1_1G42390 and ATTanz_1_1G59910 and ATTanz_1_1G70640 and ATTanz_1_2G14190 and ATTanz_1_2G29960 and ATTanz_1_3G30260 and ATTanz_1_4G28350 and ATTanz_1_5G66040 and AtCg00070 and AtCg00080 and AtCg00220 and AtCg00270 and AtCg00300 and AtCg00550 and AtCg00560 and AtCg00570 and AtCg00580 and AtCg00690 and AtCg00700) or (ATTanz_1_CG10300 and ATTanz_1_CG10540 and ATTanz_1_CG11260 and ATTanz_1_CG11350 and ATTanz_1_1G15490 and ATTanz_1_1G42390 and ATTanz_1_1G59910 and ATTanz_1_1G70640 and ATTanz_1_2G14190 and ATTanz_1_2G29960 and ATTanz_1_3G30260 and ATTanz_1_4G28350 and ATTanz_1_5G66040 and AtCg00070 and AtCg00080 and AtCg00220 and AtCg00270 and AtCg00300 and AtCg00550 and AtCg00560 and AtCg00570 and AtCg00580 and AtCg00690 and AtCg00700) or (ATTanz_1_CG10300 and ATTanz_1_CG10540 and ATTanz_1_CG11250 and ATTanz_1_CG11360 and ATTanz_1_1G15490 and ATTanz_1_1G42390 and ATTanz_1_1G59910 and ATTanz_1_1G70640 and ATTanz_1_2G14190 and ATTanz_1_2G29960 and ATTanz_1_3G30260 and ATTanz_1_4G28350 and ATTanz_1_5G66040 and AtCg00070 and AtCg00080 and AtCg00220 and AtCg00270 and AtCg00300 and AtCg00550 and AtCg00560 and AtCg00570 and AtCg00580 and AtCg00690 and AtCg00700) or (ATTanz_1_CG10300 and ATTanz_1_CG10540 and ATTanz_1_CG11160 and ATTanz_1_CG11450 and ATTanz_1_1G15490 and ATTanz_1_1G42390 and ATTanz_1_1G59910 and ATTanz_1_1G70640 and ATTanz_1_2G14190 and ATTanz_1_2G29960 and ATTanz_1_3G30260 and ATTanz_1_4G28350 and ATTanz_1_5G66040 and AtCg00070 and AtCg00080 and AtCg00220 and AtCg00270 and AtCg00300 and AtCg00550 and AtCg00560 and AtCg00570 and AtCg00580 and AtCg00690 and AtCg00700) or (ATTanz_1_CG10300 and ATTanz_1_CG10540 and ATTanz_1_CG11150 and ATTanz_1_CG11460 and ATTanz_1_1G15490 and ATTanz_1_1G42390 and ATTanz_1_1G59910 and ATTanz_1_1G70640 and ATTanz_1_2G14190 and ATTanz_1_2G29960 and ATTanz_1_3G30260 and ATTanz_1_4G28350 and ATTanz_1_5G66040 and AtCg00070 and AtCg00080 and

Subsystem: Water-water cycle